folate transformations I in an organism or community that the file does not name
Subsystem of B_fragilis_NCTC9343 (cumbof/muODE), a genome-scale metabolic model of an organism or community that the file does not name. It holds 9 reactions and 6 genes.

1. 5-Methyltetrahydrofolate:L-homocysteine S-methyltransferase (rxn00693_c0), EC 2.1.1.13
   Homocysteine + 5-Methyltetrahydrofolate -> L-Methionine + Tetrahydrofolate  (cytosol)
   Genes: NC_003228_3_2969

2. Formate:tetrahydrofolate ligase (ADP-forming) (rxn00690_c0), EC 6.3.4.3
   ATP + Formate + Tetrahydrofolate -> ADP + Phosphate + 10-Formyltetrahydrofolate  (cytosol)
   Genes: NC_003228_3_2165

3. 5,10-Methenyltetrahydrofolate 5-hydrolase(decyclizing) (rxn01211_c0), EC 3.5.4.9
   H2O + 5-10-Methenyltetrahydrofolate <-> H+ + 10-Formyltetrahydrofolate  (cytosol)
   Genes: NC_003228_3_2989

4. 5,10-Methylenetetrahydrofolate:glycine hydroxymethyltransferase (rxn00692_c0), EC 2.1.2.1
   H2O + Glycine + 5-10-Methylenetetrahydrofolate <-> L-Serine + Tetrahydrofolate  (cytosol)
   Genes: NC_003228_3_2168

5. 5,10-methylenetetrahydromethanopterin:glycine hydroxymethyltransferase (rxn15964_c0), EC 2.1.2.1
   L-Serine + H4MPT -> H2O + Glycine + 5,10-Methylenetetrahydromethanopterin  (cytosol)
   Genes: NC_003228_3_2168 Closed in the default model.

6. glycine synthase (rxn00908_c0), EC 1.4.4.2
   NAD + Glycine + Tetrahydrofolate -> CO2 + NADH + NH3 + 5-10-Methylenetetrahydrofolate  (cytosol)
   Genes: NC_003228_3_1988

7. 5,10-methylenetetrahydrofolate:NADP+ oxidoreductase (rxn00907_c0), EC 1.5.1.5
   NADP + 5-10-Methylenetetrahydrofolate <-> NADPH + 5-10-Methenyltetrahydrofolate  (cytosol)
   Genes: NC_003228_3_2989

8. 5-Formyltetrahydrofolate cyclo-ligase (ADP-forming) (rxn01653_c0), EC 6.3.3.2
   ATP + 5-Formyltetrahydrofolate -> ADP + Phosphate + 5-10-Methenyltetrahydrofolate  (cytosol)
   Genes: NC_003228_3_3896

9. 5-methyltetrahydropteroyltri-L-glutamate:L-selenohomocysteine Se-methyltransferase (rxn16206_c0), EC 2.1.1.13
   5-Methyltetrahydropteroyltri-L-glutamate + Selenohomocysteine <-> Tetrahydropteroyltri-L-glutamate + Selenomethionine  (cytosol)
   Genes: NC_003228_3_2969